Pyrimidine metabolism in an organism or community that the file does not name
Subsystem of workspaceTestingODEs (franciscozorrilla/Chalmers-iGEM2018), a genome-scale metabolic model of an organism or community that the file does not name. It holds 18 reactions.

- ATP + UDP ⇌ ADP + UTP in the c_ere. ATP:UDP phosphotransferase (EC 2.7.4.6), no gene assigned.
- ATP + Ammonium + UTP → ADP + CTP + Phosphate in the c_ere. CTP synthase (NH3) (EC 6.3.4.2), no gene assigned.
- Reduced thioredoxin + UTP → dUTP + H2O + Oxidized thioredoxin in the c_ere. ribonucleoside-triphosphate reductase (UTP) (EC 1.17.4.2), no gene assigned.
- dUTP + H2O → dUMP + Diphosphate in the c_ere. dUTP nucleotidohydrolase (EC 3.6.1.19, 3.6.1.23), no gene assigned. Closed in the default model.
- dUMP + 5,10-Methylenetetrahydrofolate → 7,8-Dihydrofolate + dTMP in the c_ere. thymidylate synthase (EC 2.1.1.45), no gene assigned.
- H2O + dTDP ⇌ dTMP + Phosphate in the c_ere. dTDP phosphohydrolase (EC 3.6.1.5), no gene assigned.
- ATP + Deoxyuridine ⇌ ADP + dUMP in the c_ere. ATP:deoxyuridine 5'-phosphotransferase (EC 2.7.1.21), no gene assigned.
- dUMP + Ammonium ⇌ dCMP + H2O in the c_ere. dCMP deaminase (EC 3.5.4.12), no gene assigned.
- NADPH + Oxidized thioredoxin → NADP+ + Reduced thioredoxin in the c_ere. thioredoxin reductase (NADPH) (EC 1.8.1.9), no gene assigned.
- ATP + dTDP ⇌ ADP + dTTP in the c_ere. ATP:dTDP phosphotransferase (EC 2.7.4.6), no gene assigned.
- dTTP ⇌ dCTP in the c_ere. DNA polymerase III complex (EC 2.7.7.7), no gene assigned.
- 2 ATP + CO2 + L-Glutamine + 2 H2O → 2 ADP + Carbamoyl phosphate + L-Glutamate + Phosphate in the c_ere. carbamoyl-phosphate synthase (glutamine-hydrolysing) (EC 6.3.5.5), no gene assigned.
- L-Aspartate + Carbamoyl phosphate → N-Carbamoyl-L-aspartate + Phosphate in the c_ere. aspartate carbamoyltransferase (EC 2.1.3.2), no gene assigned.
- ATP + Cytidine ⇌ ADP + CMP in the c_ere. ATP:cytidine 5'-phosphotransferase (EC 2.7.1.48), no gene assigned.
- Phosphate + Uridine ⇌ alpha-D-Ribose 1-phosphate + Uracil in the c_ere. Uridine:phosphate alpha-D-ribosyltransferase (EC 2.4.2.3), no gene assigned.
- (S)-Dihydroorotate + Fumarate → Orotate + Succinate in the c_ere. dihydroorotic acid (Ortate) (EC 1.3.98.1), no gene assigned.
- Orotate + 5-Phospho-alpha-D-ribose 1-diphosphate → Diphosphate + Orotidine 5'-phosphate in the c_ere. Orotidine-5'-phosphate:diphosphate phospho-alpha-D-ribosyl-transferase (EC 2.4.2.10), no gene assigned.
- Orotidine 5'-phosphate → CO2 + UMP in the c_ere. orotidine-5'-phosphate carboxy-lyase (UMP-forming) (EC 4.1.1.23), no gene assigned.